Glyoxylate and dicarboxylate metabolism in Psychrobacter arcticus (strain DSM 17307 / 273-4)
Subsystem of Path2Models BMID000000141707, a genome-scale metabolic model of Psychrobacter arcticus (strain DSM 17307 / 273-4). It holds 25 reactions and 44 genes.
The model assigns no subsystems; reactions are grouped by the KEGG pathway of their KEGG reaction, so a group may be only a fragment of its pathway. Arrows are two-way because the pipeline did not curate directions.

1. isocitrate hydro-lyase (cis-aconitate-forming), EC 4.2.1.3
   H2O + cis-aconitate(3-) <=> isocitrate(3-)  (intracellular)
   Genes: Psyc_0751 or Psyc_1112 or Psyc_2061

2. isocitrate glyoxylate-lyase (succinate-forming), EC 4.1.3.1
   isocitrate(3-) <=> succinate(2-) + glyoxylate  (intracellular)
   Genes: Psyc_1627

3. L-Serine:glyoxylate aminotransferase, EC 2.6.1.45
   L-serine + glyoxylate <=> glycine + 3-hydroxypyruvate  (intracellular)
   Genes: Psyc_1388 or Psyc_0290 or MetaCyc_GI3A_1421_MONOMER

4. 5,10-Methylenetetrahydrofolate:glycine hydroxymethyltransferase, EC 2.1.2.1
   (6R)-5,10-methylenetetrahydrofolate + H2O + glycine <=> L-serine + (6S)-5,6,7,8-tetrahydrofolate  (intracellular)
   Genes: Psyc_0290 or Psyc_0799 or MetaCyc_GI3A_299_MONOMER

5. glycine synthase, EC 1.4.4.2, 1.8.1.4, 2.1.2.10
   glycine + (6S)-5,6,7,8-tetrahydrofolate + NAD(+) <=> NADH(2-) + CO(2) + NH4(+) + (6R)-5,10-methylenetetrahydrofolate  (intracellular)
   Genes: Psyc_0798 or Psyc_0799 or MetaCyc_GI3A_823_MONOMER

6. Formate:ferricytochrome-b1 oxidoreductase, EC 1.2.2.1
   H(+) + CO(2) + ferrocytochrome b1 <=> formate + ferricytochrome b1  (intracellular)
   Genes: MetaCyc_GI3A_1475_MONOMER

7. Formate:NAD+ oxidoreductase, EC 1.2.1.2
   formate + NAD(+) <=> NADH(2-) + CO(2)  (intracellular)
   Genes: MetaCyc_GI3A_1475_MONOMER

8. (S)-malate:NAD+ oxidoreductase, EC 1.1.1.299, 1.1.1.37, 1.1.1.38
   H(+) + NADH(2-) + oxaloacetate <=> NAD(+) + (S)-malate  (intracellular)
   Genes: Psyc_1763 or MetaCyc_GI3A_1806_MONOMER

9. acetyl-CoA:glyoxylate C-acetyltransferase (thioester-hydrolysing, carboxymethyl-forming), EC 2.3.3.9, 4.1.3.2
   H2O + acetyl-CoA(4-) + glyoxylate <=> H(+) + CoA + (S)-malate  (intracellular)
   Genes: Psyc_1643 or MetaCyc_GI3A_1686_MONOMER

10. D-Glycerate:NAD+ 2-oxidoreductase, EC 1.1.1.26, 1.1.1.29, 1.1.1.79, 1.1.1.81
   H(+) + NADH(2-) + 3-hydroxypyruvate <=> D-glycerate + NAD(+)  (intracellular)
   Genes: Psyc_1987

11. ATP:(R)-glycerate 3-phosphotransferase, EC 2.7.1.31
   H(+) + 3-phospho-D-glycerate + ADP <=> D-glycerate + ATP  (intracellular)
   Genes: Psyc_1342 or MetaCyc_GI3A_1374_MONOMER

12. D-Glycerate:NADP+ 2-oxidoreductase, EC 1.1.1.79, 1.1.1.81, 1.1.1.92
   H(+) + 3-hydroxypyruvate + NADPH <=> D-glycerate + NADP(+)  (intracellular)
   Genes: Psyc_1987

13. glycolate:NADP+ oxidoreductase, EC 1.1.1.26, 1.1.1.79
   H(+) + NADPH + glyoxylate <=> glycolate + NADP(+)  (intracellular)
   Genes: Psyc_1650 or Psyc_1651 or Psyc_1652 or Psyc_1987

14. Glycolate:oxygen 2-oxidoreductase, EC 1.1.3.-, 1.1.3.15
   hydrogen peroxide + glyoxylate <=> glycolate + dioxygen  (intracellular)
   Genes: Psyc_1650 or Psyc_1651 or Psyc_1652 or Psyc_1987

15. 2-Phosphoglycolate phosphohydrolase, EC 3.1.3.18
   H2O + 2-phosphonatoglycolate(3-) <=> glycolate + phosphate  (intracellular)
   Genes: Psyc_0122 or Psyc_0258 or Psyc_2124 or MetaCyc_GI3A_124_MONOMER or MetaCyc_GI3A_267_MONOMER or MetaCyc_GI3A_2188_MONOMER

16. Glycolate:NAD+ oxidoreductase, EC 1.1.1.26, 1.1.1.29, 1.1.1.79
   H(+) + NADH(2-) + glyoxylate <=> glycolate + NAD(+)  (intracellular)
   Genes: Psyc_1987 or Psyc_1650 or Psyc_1651 or Psyc_1652

17. glycolate:acceptor 2-oxidoreductase, EC 1.1.99.14
   AH2 + glyoxylate <=> glycolate + an oxidized electron acceptor  (intracellular)
   Genes: Psyc_1650 or Psyc_1651 or Psyc_1652 or Psyc_1987 or MetaCyc_GI3A_1693_MONOMER or MetaCyc_GI3A_1695_MONOMER

18. hydrogen-peroxide:hydrogen-peroxide oxidoreductase, EC 1.11.1.21, 1.11.1.6
   2 H2O + dioxygen <=> 2 hydrogen peroxide  (intracellular)
   Genes: Psyc_0570 or MetaCyc_GI3A_592_MONOMER

19. 10-Formyltetrahydrofolate amidohydrolase, EC 3.5.1.10
   H2O + 10-formyltetrahydrofolate(2-) <=> H(+) + formate + (6S)-5,6,7,8-tetrahydrofolate  (intracellular)

20. L-Glutamate:ammonia ligase (ADP-forming), EC 6.3.1.2
   H(+) + L-glutamine zwitterion + ADP + phosphate <=> NH4(+) + ATP + L-glutamate  (intracellular)
   Genes: Psyc_0975 or MetaCyc_GI3A_1004_MONOMER

21. Glycine:2-oxoglutarate aminotransferase, EC 2.6.1.4, 2.6.1.44
   2-oxoglutarate + glycine <=> glyoxylate + L-glutamate  (intracellular)
   Genes: Psyc_1388

22. citrate hydro-lyase (cis-aconitate-forming), EC 4.2.1.3, 4.2.1.4
   H2O + cis-aconitate(3-) <=> citrate  (intracellular)
   Genes: Psyc_0751 or Psyc_1112 or Psyc_2061 or MetaCyc_GI3A_778_MONOMER or MetaCyc_GI3A_1143_MONOMER or MetaCyc_GI3A_2114_MONOMER

23. acetyl-CoA:oxaloacetate C-acetyltransferase (thioester-hydrolysing), EC 2.3.3.1, 2.3.3.3, 4.1.3.7
   H2O + acetyl-CoA(4-) + oxaloacetate <=> H(+) + CoA + citrate  (intracellular)
   Genes: Psyc_0097 or MetaCyc_GI3A_99_MONOMER

24. Acetyl-CoA:acetyl-CoA C-acetyltransferase, EC 2.3.1.16, 2.3.1.9
   CoA + acetoacetyl-CoA(4-) <=> 2 acetyl-CoA(4-)  (intracellular)
   Genes: Psyc_0252 or Psyc_1169 or Psyc_1310 or Psyc_1398

25. (3R)-3-Hydroxybutanoyl-CoA hydro-lyase, EC 1.1.1.36, 4.2.1.55
   H2O + crotonoyl-CoA(4-) <=> (R)-3-hydroxybutanoyl-CoA(4-)  (intracellular)
   Genes: MetaCyc_GI3A_1203_MONOMER

Genes: Psyc_0751, Psyc_1112, Psyc_2061, MetaCyc_GI3A_778_MONOMER, MetaCyc_GI3A_1143_MONOMER, MetaCyc_GI3A_2114_MONOMER, Psyc_0097, MetaCyc_GI3A_99_MONOMER, Psyc_1763, MetaCyc_GI3A_1806_MONOMER, Psyc_0252, Psyc_1169, Psyc_1310, Psyc_1398, Psyc_0975, MetaCyc_GI3A_1004_MONOMER, Psyc_1342, MetaCyc_GI3A_1374_MONOMER, Psyc_1388, Psyc_0290, MetaCyc_GI3A_1421_MONOMER, Psyc_1987, Psyc_0799, MetaCyc_GI3A_299_MONOMER, Psyc_1643, MetaCyc_GI3A_1686_MONOMER, Psyc_1627, Psyc_1650, Psyc_1651, Psyc_1652, Psyc_0122, Psyc_0258, Psyc_2124, MetaCyc_GI3A_124_MONOMER, MetaCyc_GI3A_267_MONOMER, MetaCyc_GI3A_2188_MONOMER, Psyc_0798, MetaCyc_GI3A_823_MONOMER, Psyc_0570, MetaCyc_GI3A_592_MONOMER, MetaCyc_GI3A_1693_MONOMER, MetaCyc_GI3A_1695_MONOMER, MetaCyc_GI3A_1475_MONOMER, MetaCyc_GI3A_1203_MONOMER